Sulfur metabolism in an organism or community that the file does not name
Subsystem of SRR9206179.asm1 (Gibbons-Lab/2021_microbiome_course_data), a genome-scale metabolic model of an organism or community that the file does not name. It holds 5 reactions and 3 genes.
The model file names no subsystems; reactions are grouped by the subsystem or pathway that their identifiers have in BiGG, VMH, KEGG or MetaCyc, so a group may be only a fragment of its pathway.

1. Adenosine 5'-phosphosulfate reductase; (APSR), EC 1.8.4.10
   Adenosine 5'-phosphosulfate + Reduced thioredoxin → AMP + 2 H+ + Sulfite + Oxidized thioredoxin  (cytosol)
   Genes: k141_86_45 or k141_96_130
   KEGG R07176; MetaNetX MNXR95901

2. FMNH2 dependent monooxygenase (FDMOtau)
   Reduced FMN + O2 + Taurine → Aminoacetaldehyde + FMN C17H19N4O9P + H2O + H+ + Sulfite  (cytosol)
   MetaNetX MNXR99498

3. Aminoacetaldehyde oxidation (ALDD31)
   Aminoacetaldehyde + H2O + NAD+ ⇌ Glycine + 2 H+ + NADH  (cytosol)
   MetaNetX MNXR95752

4. Metanesulfonate reductase  NADPH2 (MSULR), EC 1.8.2.2
   Methanethiol + 3 H2O + 3 NADP+ ⇌ 4 H+ + Methanesulfonate + 3 NADPH  (cytosol)
   MetaNetX MNXR101743

5. Sulfite reductase (menaquinol) periplasmic (SULR2pp)
   2 H+ [periplasm] + 3 Menaquinol 8 [cytosol] + Sulfite [periplasm] → 3 H2O [periplasm] + Hydrogen sulfide [periplasm] + 3 Menaquinone 8 [cytosol]
   Genes: k141_21_62
   MetaNetX MNXR104651